AGORA2 Capnocytophaga sp oral taxon 412 str F0487: Sulfur metabolism
Organism: Capnocytophaga sp oral taxon 412 str F0487
3 reactions and 5 genes.

1. Sulfate adenyltransferase (SADT2), EC 2.7.7.4
   ATP + GTP + Water + sulfate => 5-adenylyl sulfate(2-) + GDP + hydrogenphosphate + Diphosphate  (cytosol)
   Genes: HMPREF1321_RS02870 and HMPREF1321_RS09330

2. AMP,sulfite:thioredoxin-disulfide oxidoreductase(adenosine-5-phosphosulfate-forming) (PAAMOR), EC 1.8.4.10
   Water + Phosphoadenosine phosphosulfate + Reduced thioredoxin => AMP + 2 proton + hydrogenphosphate + Sulfite + Oxidized thioredoxin  (cytosol)
   Genes: HMPREF1321_RS05425 and HMPREF1321_RS05425

3. Thioredoxin reductase (EC 1.8.1.9) (TRDRr)
   proton + Nicotinamide adenine dinucleotide phosphate - reduced + Oxidized thioredoxin <=> Nicotinamide adenine dinucleotide phosphate + Reduced thioredoxin  (cytosol)
   Genes: HMPREF1321_RS01130 or HMPREF1321_RS10820